One subsystem of KBase model GCF_001547975.1, a genome-scale metabolic model of Mycoplasmopsis arginini: 3 reactions.
The model file names no subsystems; reactions are grouped by the subsystem or pathway that their identifiers have in BiGG, VMH, KEGG or MetaCyc, so a group may be only a fragment of its pathway.

- H2O + Bactoprenyl diphosphate -> Phosphate + 2 H+ + Undecaprenylphosphate in the cytosol. Undecaprenyl-diphosphate phosphohydrolase (EC 3.6.1.27), no gene assigned. KEGG R05627.
- Undecaprenylphosphate + UDP-N-acetylmuramoyl-L-alanyl-D-glutamyl-6-carboxy-L-lysyl-D-alanyl- D-alanine -> UMP + Undecaprenyl-diphospho-N-acetylmuramoyl-L-alanyl-D-glutamyl-meso-2-6-diaminopimeloyl-D-alanyl-D-alanine in the cytosol. UDP-N-acetylmuramoyl-L-alanyl-gamma-D-glutamyl-meso-2,6-diaminopimeloyl-D-alanyl-D-alanine:undecaprenyl-phosphate phospho-N-acetylmuramoyl-pentapeptide-transferase (EC 2.7.8.13), no gene assigned. KEGG R05630.
- UDP-N-acetylglucosamine + Undecaprenyl-diphospho-N-acetylmuramoyl-L-alanyl-D-glutamyl-meso-2-6-diaminopimeloyl-D-alanyl-D-alanine -> UDP + Undecaprenyl-diphospho-N-acetylmuramoyl--N-acetylglucosamine-L-ala-D-glu-meso-2-6-diaminopimeloyl-D-ala-D-ala in the cytosol. UDP-N-acetyl-D-glucosamine:undecaprenyl-diphospho-N-acetylmuramoyl-L-alanyl-gamma-D-glutamyl-meso-2,6-diaminopimeloyl-D-alanyl-D-alanine 4-beta-N-acetylglucosaminlytransferase (EC 2.4.1.227), no gene assigned. KEGG R05032.

Subsystem: Peptidoglycan biosynthesis